Biosynthesis of various plant secondary metabolites - Pseudoalteromonas sp. JSTW
KEGG pathway psjs00999
Organism: Pseudoalteromonas sp. JSTW (Prokaryotes > Bacteria > other Gammaproteobacteria > Pseudoalteromonas)
Derived from the reference map by orthology, which does not show that the pathway is active here.
Only part of this genome's gene assignments is listed here.
Class: Metabolism > Biosynthesis of other secondary metabolites

Reactions
  cis-beta-D-Glucosyl-2-hydroxycinnamate => cis-2-Hydroxycinnamate. cis-beta-D-Glucosyl-2-hydroxycinnamate + H2O <=> cis-2-Hydroxycinnamate + D-Glucose (R04998, EC 3.2.1.21). Catalysed by beta-glucosidase: GZH31_08970; beta-glucosidase: GZH31_12665.
  3-Dehydroshikimate => 3,5-Dehydroshikimate. 3-Dehydroshikimate + NADP+ <=> 3,5-Dehydroshikimate + NADPH + H+ (R12885, EC 1.1.1.25). Catalysed by shikimate dehydrogenase: aroE (GZH31_00165).
